226185.9 (emmamglass/PATHGENN): Tyrosine metabolism
Organism: Enterococcus faecalis V583
3 reactions and 5 genes.
The model file names no subsystems; reactions are grouped by the subsystem or pathway that their identifiers have in BiGG, VMH, KEGG or MetaCyc, so a group may be only a fragment of its pathway.
The model names genes by KEGG entries, such as efl:EF62_1273. These are probably homologs, not this organism's own genes.

reaction | equation | compartment | EC | gene rule | PMID
rxn38318_c: 3,4-Dihydroxyphenylglycolaldehyde Reductase | 3,4-Dihydroxymandelaldehyde + NADH + H+ <=> 3,4-Dihydroxyphenylethyleneglycol + NAD | cytosol | 1.1.1.1 | efl:EF62_1273 or btw:BF38_4662 or efa:EF0111 or efa:EF1826 | -
rxn03055_c: 5-carboxymethyl-2-hydroxymuconic-semialdehyde:NAD+ oxidoreductase | 5-Carboxymethyl-2-hydroxymuconic semialdehyde + H2O + NAD <=> 5-Carboxymethyl-2-hydroxymuconate + NADH + 2 H+ | cytosol | 1.1.1.312, 1.2.1.45, 1.2.1.60 | aaw:AVL56_08855 | -
rxn03056_c: 5-Carboxymethyl-2-hydroxymuconic-semialdehyde:NADP+ oxidoreductase | H2O + NADP + 5-Carboxymethyl-2-hydroxymuconic semialdehyde <=> NADPH + 2 H+ + 5-Carboxymethyl-2-hydroxymuconate | cytosol | 1.1.1.312, 1.2.1.45 | aaw:AVL56_08855 | -

Genes: efl:EF62_1273, btw:BF38_4662, efa:EF0111, efa:EF1826, aaw:AVL56_08855